Pathway: Metabolic pathways - Alteromonas sp. BL110 (part 2 of 3)
KEGG pathway alta01100
Organism: Alteromonas sp. BL110 (Prokaryotes > Bacteria > other Gammaproteobacteria > Alteromonas)
The steps and any description are KEGG's general ones. This genome's genes are matched to them by orthology.
Only part of this genome's gene assignments is listed here.

PreQ1 biosynthesis, GTP => 7-Aminomethyl-7-deazaguanine (module M00988, partly present):
6. 6-Carboxy-5,6,7,8-tetrahydropterin <=> 7-Carboxy-7-carbaguanine. 6-Carboxy-5,6,7,8-tetrahydropterin <=> 7-Carboxy-7-carbaguanine + Ammonia (R10002, EC 4.3.99.3). Catalysed by 7-carboxy-7-deazaguanine synthase: queE (D1814_01985).
7. 7-Carboxy-7-carbaguanine <=> 7-Cyano-7-carbaguanine. 2 ATP + Ammonia + 7-Carboxy-7-carbaguanine <=> 2 AMP + 2 Diphosphate + 7-Cyano-7-carbaguanine (R09978, EC 6.3.4.20). Catalysed by 7-cyano-7-deazaguanine synthase: queC (D1814_01990).
8. 7-Cyano-7-carbaguanine <=> 7-Aminomethyl-7-carbaguanine. 7-Aminomethyl-7-carbaguanine + 2 NADP+ <=> 7-Cyano-7-carbaguanine + 2 NADPH + 2 H+ (R07605, EC 1.7.1.13). Catalysed by 7-cyano-7-deazaguanine reductase: queF (D1814_03230).

Arginine succinyltransferase pathway, arginine => glutamate (module M00879, partly present):
1. L-Arginine <=> N2-Succinyl-L-arginine. Succinyl-CoA + L-Arginine <=> CoA + N2-Succinyl-L-arginine (R00832, EC 2.3.1.109). Catalysed by arginine N-succinyltransferase: astA (D1814_05660).
2. N2-Succinyl-L-arginine <=> N2-Succinyl-L-ornithine. N2-Succinyl-L-arginine + 2 H2O <=> N2-Succinyl-L-ornithine + CO2 + 2 Ammonia (R04189, EC 3.5.3.23). Catalysed by succinylarginine dihydrolase: astB (D1814_19150).
3. N2-Succinyl-L-ornithine <=> N-Succinyl-L-glutamate 5-semialdehyde. Reaction R04217.
4. N-Succinyl-L-glutamate 5-semialdehyde <=> N-Succinyl-L-glutamate. N-Succinyl-L-glutamate 5-semialdehyde + NAD+ + H2O <=> N-Succinyl-L-glutamate + NADH + H+ (R05049, EC 1.2.1.71). Catalysed by succinylglutamic semialdehyde dehydrogenase: astD (D1814_05665).
5. N-Succinyl-L-glutamate <=> L-Glutamate. N-Succinyl-L-glutamate + H2O <=> L-Glutamate + Succinate (R00411, EC 3.5.1.96). Catalysed by succinylglutamate desuccinylase: astE (D1814_00605).

Histidine degradation, histidine => N-formiminoglutamate => glutamate (module M00045, partly present):
1. L-Histidine <=> Urocanate. L-Histidine <=> Urocanate + Ammonia (R01168, EC 4.3.1.3). Catalysed by histidine ammonia-lyase: hutH (D1814_03610).
2. Urocanate <=> 4-Imidazolone-5-propanoate. 4-Imidazolone-5-propanoate <=> Urocanate + H2O (R02914, EC 4.2.1.49). Catalysed by urocanate hydratase: hutU (D1814_03615).
3. 4-Imidazolone-5-propanoate <=> N-Formimino-L-glutamate. Reaction R02288.
4. N-Formimino-L-glutamate <=> N-Formyl-L-glutamate. Reaction R02286.
5. N-Formyl-L-glutamate <=> L-Glutamate. Reaction R00525.
  Alternative to steps 4-5: N-Formimino-L-glutamate <=> L-Glutamate. N-Formimino-L-glutamate + H2O <=> L-Glutamate + Formamide (R02285, EC 3.5.3.8). Catalysed by formiminoglutamase: hutG (D1814_03630).

NAD biosynthesis, aspartate => quinolinate => NAD (module M00115, partly present):
1. L-Aspartate <=> Iminoaspartate. Reaction R00481 or R07410 or R07407.
2. Iminoaspartate <=> Quinolinate. Quinolinate + 2 H2O + Orthophosphate <=> Iminoaspartate + Glycerone phosphate (R04292, EC 2.5.1.72). Catalysed by quinolinate synthase: nadA (D1814_01575).
3. Quinolinate <=> Nicotinate D-ribonucleotide. Reaction R03348.
4. Nicotinate D-ribonucleotide <=> Deamino-NAD+. ATP + Nicotinate D-ribonucleotide <=> Diphosphate + Deamino-NAD+ (R03005, EC 2.7.7.18). Catalysed by nicotinate-nucleotide adenylyltransferase: nadD (D1814_18310).
5. Deamino-NAD+ <=> NAD+. ATP + Deamino-NAD+ + Ammonia <=> AMP + Diphosphate + NAD+ (R00189, EC 6.3.1.5). Catalysed by NAD+ synthase: D1814_14230.

Isoleucine biosynthesis, pyruvate => 2-oxobutanoate (module M00535, partly present):
1. Pyruvate <=> (R)-2-Methylmalate. Reaction R07399.
2. (R)-2-Methylmalate <=> 2-Methylmaleate. (R)-2-Methylmalate <=> 2-Methylmaleate + H2O (R03896, EC 4.2.1.35). Catalysed by 3-isopropylmalate/(R)-2-methylmalate dehydratase large subunit: leuC; 3-isopropylmalate/(R)-2-methylmalate dehydratase small subunit: leuD.
3. 2-Methylmaleate <=> D-erythro-3-Methylmalate. 2-Methylmaleate + H2O <=> D-erythro-3-Methylmalate (R03898, EC 4.2.1.35). Catalysed by 3-isopropylmalate/(R)-2-methylmalate dehydratase large subunit: leuC; 3-isopropylmalate/(R)-2-methylmalate dehydratase small subunit: leuD.
4. D-erythro-3-Methylmalate <=> 2-Oxobutanoate. 2-Oxobutanoate + CO2 + NADH + H+ <=> D-erythro-3-Methylmalate + NAD+ (R00994, EC 1.1.1.85). Catalysed by 3-isopropylmalate dehydrogenase: leuB.

Glycine cleavage system (module M00621, partly present):
1. Glycine + Lipoylprotein <=> [Protein]-S8-aminomethyldihydrolipoyllysine + CO2. Reaction R03425.
2. [Protein]-S8-aminomethyldihydrolipoyllysine + Tetrahydrofolate <=> Dihydrolipoylprotein + 5,10-Methylenetetrahydrofolate + Ammonia (R04125, EC 2.1.2.10). Catalysed by glycine cleavage system T protein (aminomethyltransferase): gcvT (D1814_12970).
3. Dihydrolipoylprotein <=> Lipoylprotein. Dihydrolipoylprotein + NAD+ <=> Lipoylprotein + NADH + H+ (R03815, EC 1.8.1.4). Catalysed by dihydrolipoyl dehydrogenase: lpdA (D1814_12820).
4. From the substrate of step 2: Glycine + Tetrahydrofolate <=> Ammonia + 5,10-Methylenetetrahydrofolate. Glycine + Tetrahydrofolate + NAD+ <=> 5,10-Methylenetetrahydrofolate + Ammonia + CO2 + NADH + H+ (R01221, EC 1.4.1.27). Catalysed by dihydrolipoyl dehydrogenase: lpdA; glycine cleavage system T protein (aminomethyltransferase): gcvT; glycine cleavage system H protein: gcvH (D1814_12975).

Further reactions:
  Acetyl-CoA <=> Malonyl-CoA. ATP + Acetyl-CoA + HCO3- <=> ADP + Orthophosphate + Malonyl-CoA (R00742, EC 6.4.1.2). Catalysed by acetyl-CoA carboxylase, biotin carboxylase subunit: accC (D1814_08385).
  3-Hydroxypropionyl-CoA <=> Propenoyl-CoA. 3-Hydroxypropionyl-CoA <=> Propenoyl-CoA + H2O (R03045, EC 4.2.1.17). Catalysed by 3-hydroxyacyl-CoA dehydrogenase / enoyl-CoA hydratase / 3-hydroxybutyryl-CoA epimerase: fadJ; 3-hydroxyacyl-CoA dehydrogenase / enoyl-CoA hydratase / 3-hydroxybutyryl-CoA epimerase / enoyl-CoA isomerase: fadB.
  Succinate <=> Fumarate. Quinone + Succinate <=> Hydroquinone + Fumarate (R02164, EC 1.3.5.1). Catalysed by succinate dehydrogenase membrane anchor subunit: sdhD (D1814_17845).
  3-Oxo-OPC8-CoA <=> OPC6-CoA. OPC6-CoA + Acetyl-CoA <=> CoA + 3-Oxo-OPC8-CoA (R07891, EC 2.3.1.16). Catalysed by acetyl-CoA acyltransferase: fadI, D1814_18945.
  3-Oxo-OPC6-CoA <=> OPC4-CoA. OPC4-CoA + Acetyl-CoA <=> CoA + 3-Oxo-OPC6-CoA (R07895, EC 2.3.1.16). Catalysed by acetyl-CoA acyltransferase: fadI, D1814_18945.
  3-Oxo-OPC4-CoA <=> (+)-7-Isojasmonic acid CoA. (+)-7-Isojasmonic acid CoA + Acetyl-CoA <=> CoA + 3-Oxo-OPC4-CoA (R07899, EC 2.3.1.16). Catalysed by acetyl-CoA acyltransferase: fadI, D1814_18945.
  Succinate <=> Succinyl-CoA. ATP + Succinate + CoA <=> ADP + Orthophosphate + Succinyl-CoA (R00405, EC 6.2.1.5). Catalysed by succinyl-CoA synthetase alpha subunit: D1814_17815.
  3-Phospho-D-glycerate <=> 3-Phospho-D-glyceroyl phosphate. ATP + 3-Phospho-D-glycerate <=> ADP + 3-Phospho-D-glyceroyl phosphate (R01512, EC 2.7.2.3). Catalysed by phosphoglycerate kinase: pgk (D1814_03795).
  7,8-Dihydroneopterin <=> 6-(Hydroxymethyl)-7,8-dihydropterin. 7,8-Dihydroneopterin <=> Glycolaldehyde + 6-(Hydroxymethyl)-7,8-dihydropterin (R03504, EC 4.1.2.25). Catalysed by 7,8-dihydroneopterin aldolase/epimerase/oxygenase: folB (D1814_04340).
  6-(Hydroxymethyl)-7,8-dihydropterin <=> 6-Hydroxymethyl-7,8-dihydropterin diphosphate. ATP + 6-(Hydroxymethyl)-7,8-dihydropterin <=> AMP + 6-Hydroxymethyl-7,8-dihydropterin diphosphate (R03503, EC 2.7.6.3). Catalysed by 2-amino-4-hydroxy-6-hydroxymethyldihydropteridine diphosphokinase: folK (D1814_04335), folK (D1814_09610).
  6-(Hydroxymethyl)-7,8-dihydropterin <=> Dihydropteroate. 6-(Hydroxymethyl)-7,8-dihydropterin + 4-Aminobenzoate <=> Dihydropteroate + H2O (R03066, EC 2.5.1.15). Catalysed by dihydropteroate synthase: folP (D1814_18260).
  6-Hydroxymethyl-7,8-dihydropterin diphosphate <=> Dihydropteroate. 6-Hydroxymethyl-7,8-dihydropterin diphosphate + 4-Aminobenzoate <=> Diphosphate + Dihydropteroate (R03067, EC 2.5.1.15). Catalysed by dihydropteroate synthase: folP.
  Uroporphyrinogen III <=> Precorrin 2. 2 S-Adenosyl-L-methionine + Uroporphyrinogen III <=> 2 S-Adenosyl-L-homocysteine + Precorrin 2 (R03194, EC 2.1.1.107). Catalysed by uroporphyrin-III C-methyltransferase / precorrin-2 dehydrogenase / sirohydrochlorin ferrochelatase: cobA (D1814_04500), cobA (D1814_04670).
  Precorrin 2 <=> Sirohydrochlorin. Precorrin 2 + NAD+ <=> Sirohydrochlorin + NADH + H+ (R03947, EC 1.3.1.76). Catalysed by uroporphyrin-III C-methyltransferase / precorrin-2 dehydrogenase / sirohydrochlorin ferrochelatase: cobA.
  1-(5'-Phosphoribosyl)-5-amino-4-imidazolecarboxamide <=> 1-(5'-Phosphoribosyl)-5-formamido-4-imidazolecarboxamide. 10-Formyltetrahydrofolate + 1-(5'-Phosphoribosyl)-5-amino-4-imidazolecarboxamide <=> Tetrahydrofolate + 1-(5'-Phosphoribosyl)-5-formamido-4-imidazolecarboxamide (R04560, EC 2.1.2.3). Catalysed by phosphoribosylaminoimidazolecarboxamide formyltransferase / IMP cyclohydrolase: purH (D1814_08315).
  1-(5'-Phosphoribosyl)-5-formamido-4-imidazolecarboxamide <=> IMP. IMP + H2O <=> 1-(5'-Phosphoribosyl)-5-formamido-4-imidazolecarboxamide (R01127, EC 3.5.4.10). Catalysed by phosphoribosylaminoimidazolecarboxamide formyltransferase / IMP cyclohydrolase: purH.
  Pyruvate <=> (S)-2-Acetolactate. (S)-2-Acetolactate + CO2 <=> 2 Pyruvate (R00226, EC 2.2.1.6). Catalysed by acetolactate synthase I/III small subunit: D1814_05315.
  3-Methyl-2-oxobutanoic acid <=> L-Valine. L-Valine + 2-Oxoglutarate <=> 3-Methyl-2-oxobutanoic acid + L-Glutamate (R01214, EC 2.6.1.42). Catalysed by branched-chain amino acid aminotransferase: D1814_05935.
  Phosphoenolpyruvate <=> Pyruvate. ATP + Pyruvate <=> ADP + Phosphoenolpyruvate (R00200, EC 2.7.1.40). Catalysed by pyruvate kinase: pyk (D1814_15540).
  UDP-3-O-(3-hydroxytetradecanoyl)-D-glucosamine <=> UDP-2,3-bis(3-hydroxytetradecanoyl)glucosamine. UDP-3-O-(3-hydroxytetradecanoyl)-D-glucosamine + (3R)-3-Hydroxytetradecanoyl-[acyl-carrier protein] <=> UDP-2,3-bis(3-hydroxytetradecanoyl)glucosamine + Acyl-carrier protein (R04550, EC 2.3.1.191). Catalysed by UDP-3-O-[3-hydroxymyristoyl] glucosamine N-acyltransferase: lpxD (D1814_14350).
  UDP-2,3-bis(3-hydroxytetradecanoyl)glucosamine <=> Lipid X. UDP-2,3-bis(3-hydroxytetradecanoyl)glucosamine + H2O <=> UMP + Lipid X (R04549, EC 3.6.1.54). Catalysed by UDP-2,3-diacylglucosamine hydrolase: lpxH (D1814_15260).
  KDO2-lipid IVA <=> Lauroyl-KDO2-lipid IV(A). Dodecanoyl-[acyl-carrier protein] + KDO2-lipid IVA <=> Lauroyl-KDO2-lipid IV(A) + Acyl-carrier protein (R05146, EC 2.3.1.241). Catalysed by Kdo2-lipid IVA lauroyltransferase/acyltransferase: lpxL (D1814_13520).
  Coproporphyrinogen III <=> Protoporphyrinogen IX. Coproporphyrinogen III + 2 S-Adenosyl-L-methionine <=> Protoporphyrinogen IX + 2 CO2 + 2 L-Methionine + 2 5'-Deoxyadenosine (R06895, EC 1.3.98.3). Catalysed by oxygen-independent coproporphyrinogen III oxidase: hemN (D1814_16040).
  Protoporphyrinogen IX <=> Protoporphyrin. Protoporphyrinogen IX + 3 Acceptor <=> Protoporphyrin + 3 Reduced acceptor (R12605, EC 1.3.99.-). Catalysed by protoporphyrinogen IX oxidase: D1814_11915.
  D-Glycerate <=> 3-Phospho-D-glycerate. ATP + D-Glycerate <=> ADP + 3-Phospho-D-glycerate (R01514, EC 2.7.1.31). Catalysed by D-glycerate 3-kinase: D1814_16525.
  Malonyl-[acp] methyl ester <=> 3-Ketoglutaryl-[acp] methyl ester. Malonyl-[acp] methyl ester + Malonyl-[acyl-carrier protein] <=> 3-Ketoglutaryl-[acp] methyl ester + CO2 + Acyl-carrier protein (R10115, EC 2.3.1.179). Catalysed by 3-oxoacyl-[acyl-carrier-protein] synthase II: fabF.
  Glutaryl-[acp] methyl ester <=> 3-Ketopimeloyl-[acp] methyl ester. Glutaryl-[acp] methyl ester + Malonyl-[acyl-carrier protein] <=> 3-Ketopimeloyl-[acp] methyl ester + CO2 + Acyl-carrier protein (R10119, EC 2.3.1.179). Catalysed by 3-oxoacyl-[acyl-carrier-protein] synthase II: fabF.
  Pimeloyl-[acyl-carrier protein] methyl ester <=> Pimeloyl-[acyl-carrier protein]. Pimeloyl-[acyl-carrier protein] methyl ester + H2O <=> Pimeloyl-[acyl-carrier protein] + Methanol (R09725, EC 3.1.1.85). Catalysed by pimeloyl-[acyl-carrier protein] methyl ester esterase: bioH (D1814_08040).
  GTP <=> 2,5-Diamino-6-(5-phospho-D-ribosylamino)pyrimidin-4(3H)-one. GTP + 4 H2O <=> Formate + 2,5-Diamino-6-(5-phospho-D-ribosylamino)pyrimidin-4(3H)-one + 2 Orthophosphate (R00425, EC 3.5.4.25). Catalysed by GTP cyclohydrolase II: ribA (D1814_06645); 3,4-dihydroxy 2-butanone 4-phosphate synthase / GTP cyclohydrolase II: ribB (D1814_14375).
  2,5-Diamino-6-(5-phospho-D-ribosylamino)pyrimidin-4(3H)-one <=> 5-Amino-6-(5'-phosphoribosylamino)uracil. 2,5-Diamino-6-(5-phospho-D-ribosylamino)pyrimidin-4(3H)-one + H2O <=> 5-Amino-6-(5'-phosphoribosylamino)uracil + Ammonia (R03459, EC 3.5.4.26). Catalysed by diaminohydroxyphosphoribosylaminopyrimidine deaminase / 5-amino-6-(5-phosphoribosylamino)uracil reductase: ribD (D1814_14365).
  5-Amino-6-(5'-phosphoribosylamino)uracil <=> 5-Amino-6-(5'-phospho-D-ribitylamino)uracil. 5-Amino-6-(5'-phospho-D-ribitylamino)uracil + NADP+ <=> 5-Amino-6-(5'-phosphoribosylamino)uracil + NADPH + H+ (R03458, EC 1.1.1.193). Catalysed by diaminohydroxyphosphoribosylaminopyrimidine deaminase / 5-amino-6-(5-phosphoribosylamino)uracil reductase: ribD.
  D-Ribulose 5-phosphate <=> L-3,4-Dihydroxybutan-2-one 4-phosphate. D-Ribulose 5-phosphate <=> L-3,4-Dihydroxybutan-2-one 4-phosphate + Formate (R07281, EC 4.1.99.12). Catalysed by 3,4-dihydroxy 2-butanone 4-phosphate synthase / GTP cyclohydrolase II: ribB.
  L-Tyrosine <=> Iminoglycine. L-Tyrosine + S-Adenosyl-L-methionine + Reduced acceptor <=> Iminoglycine + 4-Cresol + 5'-Deoxyadenosine + L-Methionine + Acceptor (R10246, EC 4.1.99.19). Catalysed by 2-iminoacetate synthase: thiH (D1814_06980).
  Aminoimidazole ribotide <=> 4-Amino-2-methyl-5-(phosphooxymethyl)pyrimidine. Aminoimidazole ribotide + S-Adenosyl-L-methionine <=> 4-Amino-2-methyl-5-(phosphooxymethyl)pyrimidine + 5'-Deoxyadenosine + L-Methionine + Formate + CO (R03472, EC 4.1.99.17). Catalysed by phosphomethylpyrimidine synthase: thiC (D1814_06955).
  Thiamin monophosphate <=> Thiamin diphosphate. ATP + Thiamin monophosphate <=> ADP + Thiamin diphosphate (R00617, EC 2.7.4.16). Catalysed by thiamine-monophosphate kinase: D1814_14390.
  2-Polyprenyl-6-hydroxyphenol <=> 2-Polyprenyl-6-methoxyphenol. 2-Polyprenyl-6-hydroxyphenol + S-Adenosyl-L-methionine <=> 2-Polyprenyl-6-methoxyphenol + S-Adenosyl-L-homocysteine (R08769, EC 2.1.1.222). Catalysed by 2-polyprenyl-6-hydroxyphenyl methylase / 3-demethylubiquinone-9 3-methyltransferase: ubiG (D1814_09265), ubiG (D1814_16670).
  2-Polyprenyl-6-methoxyphenol <=> 2-Methoxy-6-all-trans-polyprenyl-1,4-benzoquinol. 2-Polyprenyl-6-methoxyphenol + Oxygen <=> 2-Methoxy-6-all-trans-polyprenyl-1,4-benzoquinol + H2O (R12658, EC 1.14.13.-). Catalysed by 2-octaprenyl-6-methoxyphenol hydroxylase: D1814_12925.
  5-Methoxy-2-methyl-3-(all-trans-polyprenyl)benzene-1,4-diol <=> 3-Demethylubiquinol. 5-Methoxy-2-methyl-3-(all-trans-polyprenyl)benzene-1,4-diol + Reduced acceptor + Oxygen <=> 3-Demethylubiquinol + Acceptor + H2O (R12067, EC 1.14.99.60). Catalysed by 3-demethoxyubiquinol 3-hydroxylase: ubiF (D1814_00880).
  3-Demethylubiquinol <=> Ubiquinol. S-Adenosyl-L-methionine + 3-Demethylubiquinol <=> S-Adenosyl-L-homocysteine + Ubiquinol (R12657, EC 2.1.1.64). Catalysed by 2-polyprenyl-6-hydroxyphenyl methylase / 3-demethylubiquinone-9 3-methyltransferase: ubiG.
  L-Aspartate <=> 4-Phospho-L-aspartate. ATP + L-Aspartate <=> ADP + 4-Phospho-L-aspartate (R00480, EC 2.7.2.4). Catalysed by aspartate kinase: lysC (D1814_04170).
  4-Phospho-L-aspartate <=> L-Aspartate 4-semialdehyde. L-Aspartate 4-semialdehyde + Orthophosphate + NADP+ <=> 4-Phospho-L-aspartate + NADPH + H+ (R02291, EC 1.2.1.11). Catalysed by aspartate-semialdehyde dehydrogenase: asd (D1814_01525), D1814_15130.
  meso-2,6-Diaminoheptanedioate <=> L-Lysine. meso-2,6-Diaminoheptanedioate <=> L-Lysine + CO2 (R00451, EC 4.1.1.20). Catalysed by diaminopimelate decarboxylase: lysA (D1814_06570).
  D-Glucuronate <=> L-Gulonate. L-Gulonate + NADP+ <=> D-Glucuronate + NADPH + H+ (R01481, EC 1.1.1.2). Catalysed by alcohol dehydrogenase (NADP+): D1814_09015.
  2,3,4,5-Tetrahydrodipicolinate <=> N-Succinyl-2-L-amino-6-oxoheptanedioate. Succinyl-CoA + 2,3,4,5-Tetrahydrodipicolinate + H2O <=> CoA + N-Succinyl-2-L-amino-6-oxoheptanedioate (R04365, EC 2.3.1.117). Catalysed by 2,3,4,5-tetrahydropyridine-2,6-dicarboxylate N-succinyltransferase: dapD (D1814_03180).
  L-Homoserine <=> O-Succinyl-L-homoserine. Succinyl-CoA + L-Homoserine <=> CoA + O-Succinyl-L-homoserine (R01777, EC 2.3.1.46). Catalysed by homoserine O-acetyltransferase/O-succinyltransferase: D1814_01020.
  5-Carboxy-2-pentenoyl-CoA <=> (3S)-3-Hydroxyadipyl-CoA. 5-Carboxy-2-pentenoyl-CoA + H2O <=> (3S)-3-Hydroxyadipyl-CoA (R06942, EC 4.2.1.17). Catalysed by 3-hydroxyacyl-CoA dehydrogenase / enoyl-CoA hydratase / 3-hydroxybutyryl-CoA epimerase: fadJ; 3-hydroxyacyl-CoA dehydrogenase / enoyl-CoA hydratase / 3-hydroxybutyryl-CoA epimerase / enoyl-CoA isomerase: fadB.
  (3S)-3-Hydroxyadipyl-CoA <=> 3-Oxoadipyl-CoA. (3S)-3-Hydroxyadipyl-CoA + NAD+ <=> 3-Oxoadipyl-CoA + NADH + H+ (R06941, EC 1.1.1.35). Catalysed by 3-hydroxyacyl-CoA dehydrogenase / enoyl-CoA hydratase / 3-hydroxybutyryl-CoA epimerase: fadJ; 3-hydroxyacyl-CoA dehydrogenase / enoyl-CoA hydratase / 3-hydroxybutyryl-CoA epimerase / enoyl-CoA isomerase: fadB.
  3-Oxoadipyl-CoA <=> Succinyl-CoA. Succinyl-CoA + Acetyl-CoA <=> CoA + 3-Oxoadipyl-CoA (R00829, EC 2.3.1.16). Catalysed by acetyl-CoA acyltransferase: fadI, D1814_18945.
  3-Hydroxy-L-kynurenine <=> 3-Hydroxyanthranilate. 3-Hydroxy-L-kynurenine + H2O <=> 3-Hydroxyanthranilate + L-Alanine (R02668, EC 3.7.1.3). Catalysed by kynureninase: kynU (D1814_19295).
  Oxaloacetate + Propanoyl-CoA <=> 2-Methylcitrate. 2-Methylcitrate + CoA <=> Propanoyl-CoA + Oxaloacetate + H2O (R00931, EC 2.3.3.5). Catalysed by 2-methylcitrate synthase: D1814_12150.
  2-Methylcitrate <=> 2-Methyl-trans-aconitate. 2-Methylcitrate <=> 2-Methyl-trans-aconitate + H2O (R11263, EC 4.2.1.117). Catalysed by 2-methylcitrate dehydratase (2-methyl-trans-aconitate forming): acnD (D1814_12145).
  (Z)-But-2-ene-1,2,3-tricarboxylate <=> (2S,3R)-3-Hydroxybutane-1,2,3-tricarboxylate. (2S,3R)-3-Hydroxybutane-1,2,3-tricarboxylate <=> (Z)-But-2-ene-1,2,3-tricarboxylate + H2O (R04425, EC 4.2.1.99). Catalysed by aconitate hydratase A / 2-methylisocitrate dehydratase: acnA.
  L-Leucine <=> 4-Methyl-2-oxopentanoate. L-Leucine + 2-Oxoglutarate <=> 4-Methyl-2-oxopentanoate + L-Glutamate (R01090, EC 2.6.1.42). Catalysed by branched-chain amino acid aminotransferase: D1814_05935.
  Enzyme N6-(dihydrolipoyl)lysine <=> Enzyme N6-(lipoyl)lysine. Enzyme N6-(dihydrolipoyl)lysine + NAD+ <=> Enzyme N6-(lipoyl)lysine + NADH + H+ (R07618, EC 1.8.1.4). Catalysed by dihydrolipoyl dehydrogenase: lpdA.
  D-Mannose 6-phosphate <=> D-Mannose 1-phosphate (R01818, EC 5.4.2.8). Catalysed by phosphomannomutase: D1814_17870.
  2-Phospho-4-(cytidine 5'-diphospho)-2-C-methyl-D-erythritol <=> 2-C-Methyl-D-erythritol 2,4-cyclodiphosphate. 2-Phospho-4-(cytidine 5'-diphospho)-2-C-methyl-D-erythritol <=> 2-C-Methyl-D-erythritol 2,4-cyclodiphosphate + CMP (R05637, EC 4.6.1.12). Catalysed by 2-C-methyl-D-erythritol 2,4-cyclodiphosphate synthase: D1814_04835.
  Sirohydrochlorin <=> Siroheme. Siroheme + 2 H+ <=> Fe2+ + Sirohydrochlorin (R02864, EC 4.99.1.4). Catalysed by uroporphyrin-III C-methyltransferase / precorrin-2 dehydrogenase / sirohydrochlorin ferrochelatase: cobA.
  N-Acetyl-L-glutamate <=> N-Acetyl-L-glutamate 5-phosphate. ATP + N-Acetyl-L-glutamate <=> ADP + N-Acetyl-L-glutamate 5-phosphate (R02649, EC 2.7.2.8). Catalysed by acetylglutamate kinase: argB (D1814_05475).
  3-Methyl-2-oxobutanoic acid <=> 2-Dehydropantoate. 5,10-Methylenetetrahydrofolate + 3-Methyl-2-oxobutanoic acid + H2O <=> Tetrahydrofolate + 2-Dehydropantoate (R01226, EC 2.1.2.11). Catalysed by 3-methyl-2-oxobutanoate hydroxymethyltransferase: panB (D1814_09605).
  Acetate <=> Acetyl-CoA. ATP + Acetate + CoA <=> AMP + Diphosphate + Acetyl-CoA (R00235, EC 6.2.1.1). Catalysed by acetyl-CoA synthetase: acs (D1814_10380).
  10-Formyltetrahydrofolate <=> 5,10-Methenyltetrahydrofolate. 5,10-Methenyltetrahydrofolate + H2O <=> 10-Formyltetrahydrofolate + H+ (R01655, EC 3.5.4.9). Catalysed by methylenetetrahydrofolate dehydrogenase (NADP+) / methenyltetrahydrofolate cyclohydrolase: folD (D1814_14020).
  5,10-Methenyltetrahydrofolate <=> 5,10-Methylenetetrahydrofolate. 5,10-Methylenetetrahydrofolate + NADP+ <=> 5,10-Methenyltetrahydrofolate + NADPH (R01220, EC 1.5.1.5). Catalysed by methylenetetrahydrofolate dehydrogenase (NADP+) / methenyltetrahydrofolate cyclohydrolase: folD.
  O-Phospho-4-hydroxy-L-threonine <=> 2-Amino-3-oxo-4-phosphonooxybutyrate. O-Phospho-4-hydroxy-L-threonine + NAD+ <=> 2-Amino-3-oxo-4-phosphonooxybutyrate + NADH + H+ (R05681, EC 1.1.1.262). Catalysed by 4-hydroxythreonine-4-phosphate dehydrogenase: pdxA (D1814_04145).
  2-Amino-3-oxo-4-phosphonooxybutyrate <=> 3-Amino-2-oxopropyl phosphate. 2-Amino-3-oxo-4-phosphonooxybutyrate <=> 3-Amino-2-oxopropyl phosphate + CO2 (R07406, EC 1.1.1.262). Catalysed by 4-hydroxythreonine-4-phosphate dehydrogenase: pdxA.
  Thiamin monophosphate <=> Thiamine. Thiamin monophosphate + H2O <=> Thiamine + Orthophosphate (R02135, EC 3.1.3.100). Catalysed by ribosome biogenesis GTPase / thiamine phosphate phosphatase: rsgA (D1814_05360).
  UDP-N-acetyl-alpha-D-glucosamine <=> UDP-2-acetamido-2,6-dideoxy-beta-L-arabino-hexos-4-ulose. UDP-N-acetyl-alpha-D-glucosamine <=> UDP-2-acetamido-2,6-dideoxy-beta-L-arabino-hexos-4-ulose + H2O (R09697, EC 4.2.1.115). Catalysed by UDP-N-acetylglucosamine 4,6-dehydratase: pseB (D1814_02830).
  L-Glutamine <=> Carbamoyl phosphate. 2 ATP + L-Glutamine + HCO3- + H2O <=> 2 ADP + Orthophosphate + L-Glutamate + Carbamoyl phosphate (R00575, EC 6.3.5.5). Catalysed by carbamoyl-phosphate synthase large subunit: D1814_00945.
  7,8-Diaminononanoate <=> Dethiobiotin. ATP + 7,8-Diaminononanoate + CO2 <=> ADP + Orthophosphate + Dethiobiotin (R03182, EC 6.3.3.3). Catalysed by dethiobiotin synthetase: bioD (D1814_01330).
  Dethiobiotin <=> Biotin. Dethiobiotin + Sulfur donor + 2 S-Adenosyl-L-methionine + 2 e- + 2 H+ <=> Biotin + 2 L-Methionine + 2 5'-Deoxyadenosine (R01078, EC 2.8.1.6). Catalysed by biotin synthase: bioB (D1814_01345).
  5-Hydroxyisourate <=> 5-Hydroxy-2-oxo-4-ureido-2,5-dihydro-1H-imidazole-5-carboxylate. 5-Hydroxyisourate + H2O <=> 5-Hydroxy-2-oxo-4-ureido-2,5-dihydro-1H-imidazole-5-carboxylate (R06601, EC 3.5.2.17). Catalysed by 5-hydroxyisourate hydrolase: uraH (D1814_00445).
  (S)-Allantoin <=> Allantoate. (S)-Allantoin + H2O <=> Allantoate (R02425, EC 3.5.2.5). Catalysed by allantoinase: puuE (D1814_00415).
  Starch <=> Maltodextrin. Starch + n H2O <=> (n+1) Maltodextrin (R11261, EC 3.2.1.68). Catalysed by isoamylase: glgX (D1814_15595).
  dTMP <=> dTDP. ATP + dTMP <=> ADP + dTDP (R02094, EC 2.7.4.9). Catalysed by dTMP kinase: D1814_19010.
  2,4-Bis(acetamido)-2,4,6-trideoxy-beta-L-altropyranose <=> Pseudaminic acid. 2,4-Bis(acetamido)-2,4,6-trideoxy-beta-L-altropyranose + Phosphoenolpyruvate + H2O <=> Pseudaminic acid + Orthophosphate (R09841, EC 2.5.1.97). Catalysed by pseudaminic acid synthase: pseI (D1814_02840).
  D-glycero-beta-D-manno-Heptose 7-phosphate <=> D-glycero-beta-D-manno-Heptose 1,7-bisphosphate. ATP + D-glycero-beta-D-manno-Heptose 7-phosphate <=> ADP + D-glycero-beta-D-manno-Heptose 1,7-bisphosphate (R05646, EC 2.7.1.167). Catalysed by D-beta-D-heptose 7-phosphate kinase / D-beta-D-heptose 1-phosphate adenosyltransferase: hldE (D1814_13545).
  D-glycero-beta-D-manno-Heptose 1-phosphate <=> ADP-D-glycero-beta-D-manno-heptose. ATP + D-glycero-beta-D-manno-Heptose 1-phosphate <=> Diphosphate + ADP-D-glycero-beta-D-manno-heptose (R05644, EC 2.7.7.70). Catalysed by D-beta-D-heptose 7-phosphate kinase / D-beta-D-heptose 1-phosphate adenosyltransferase: hldE.
  Homogentisate <=> 4-Maleylacetoacetate. Homogentisate + Oxygen <=> 4-Maleylacetoacetate (R02519, EC 1.13.11.5). Catalysed by homogentisate 1,2-dioxygenase: D1814_00545.
  4-Maleylacetoacetate <=> 4-Fumarylacetoacetate (R03181, EC 5.2.1.2). Catalysed by maleylacetoacetate isomerase: maiA (D1814_02500).
  L-Aspartate <=> beta-Alanine. L-Aspartate <=> beta-Alanine + CO2 (R00489, EC 4.1.1.11). Catalysed by aspartate 1-decarboxylase: panP (D1814_09595).
  3-Oxopropanoate <=> Acetyl-CoA. 3-Oxopropanoate + CoA + NAD+ <=> Acetyl-CoA + CO2 + NADH + H+ (R00705, EC 1.2.1.18, 1.2.1.27). Catalysed by malonate-semialdehyde dehydrogenase (acetylating) / methylmalonate-semialdehyde dehydrogenase: mmsA (D1814_10635), mmsA (D1814_11240).
  3-Oxopropanoate <=> Acetyl-CoA. 3-Oxopropanoate + CoA + NADP+ <=> Acetyl-CoA + CO2 + NADPH + H+ (R00706, EC 1.2.1.18). Catalysed by malonate-semialdehyde dehydrogenase (acetylating) / methylmalonate-semialdehyde dehydrogenase: mmsA.
  GTP <=> (8S)-3',8-Cyclo-7,8-dihydroguanosine 5'-triphosphate. GTP + S-Adenosyl-L-methionine + Reduced acceptor <=> (8S)-3',8-Cyclo-7,8-dihydroguanosine 5'-triphosphate + 5'-Deoxyadenosine + L-Methionine + Acceptor (R09394, EC 4.1.99.22). Catalysed by GTP 3',8-cyclase: moaA (D1814_01285).
  (8S)-3',8-Cyclo-7,8-dihydroguanosine 5'-triphosphate <=> Precursor Z. (8S)-3',8-Cyclo-7,8-dihydroguanosine 5'-triphosphate + H2O <=> Precursor Z + Diphosphate (R11372, EC 4.6.1.17). Catalysed by cyclic pyranopterin monophosphate synthase: moaC (D1814_16010).
  Molybdopterin <=> Adenylated molybdopterin. ATP + Molybdopterin <=> Diphosphate + Adenylated molybdopterin (R09726, EC 2.7.7.75). Catalysed by molybdopterin adenylyltransferase: moaB (D1814_16005).
  Uracil <=> (Z)-3-Ureidoacrylate peracid. Uracil + Reduced FMN + Oxygen <=> (Z)-3-Ureidoacrylate peracid + FMN (R09936, EC 1.14.99.46). Catalysed by pyrimidine oxygenase: rutA (D1814_10605).
  (Z)-3-Ureidoacrylate peracid <=> (Z)-3-Peroxyaminoacrylate. (Z)-3-Ureidoacrylate peracid + H2O <=> (Z)-3-Peroxyaminoacrylate + Carbamate (R09947, EC 3.5.1.110). Catalysed by ureidoacrylate peracid hydrolase: rutB (D1814_10610).
  Aminoacrylate <=> 3-Oxopropanoate. Aminoacrylate + H2O <=> 3-Oxopropanoate + Ammonia (R09983, EC 3.5.1.-). Catalysed by aminoacrylate hydrolase: rutD (D1814_10620).
  L-Serine <=> Pyruvate. L-Serine <=> Pyruvate + Ammonia (R00220, EC 4.3.1.19). Catalysed by threonine dehydratase: ilvA.
  8-Amino-7-(carboxyamino)nonanoate <=> Dethiobiotin. 8-Amino-7-(carboxyamino)nonanoate + ATP <=> Dethiobiotin + ADP + Orthophosphate (R12934, EC 6.3.3.3). Catalysed by dethiobiotin synthetase: bioD.
  Decaprenol phosphate + UDP-N-acetyl-D-glucosamine <=> GlcNAc-pyrophosphoryldecaprenol. UDP-N-acetyl-D-glucosamine + Decaprenol phosphate <=> UMP + GlcNAc-pyrophosphoryldecaprenol (R12075, EC 2.7.8.35). Catalysed by UDP-GlcNAc:undecaprenyl-phosphate/decaprenyl-phosphate GlcNAc-1-phosphate transferase: wecA (D1814_03280).
  L-Arginine <=> Agmatine. L-Arginine <=> Agmatine + CO2 (R00566, EC 4.1.1.19). Catalysed by arginine decarboxylase: D1814_08490.
  3-Deoxy-D-manno-octulosonate 8-phosphate <=> 3-Deoxy-D-manno-octulosonate. 3-Deoxy-D-manno-octulosonate 8-phosphate + H2O <=> 3-Deoxy-D-manno-octulosonate + Orthophosphate (R03350, EC 3.1.3.45). Catalysed by 3-deoxy-D-manno-octulosonate 8-phosphate phosphatase (KDO 8-P phosphatase): kdsC (D1814_03955).
  L-Glutamate <=> L-Glutamyl 5-phosphate. ATP + L-Glutamate <=> ADP + L-Glutamyl 5-phosphate (R00239, EC 2.7.2.11). Catalysed by glutamate 5-kinase: proB (D1814_07840), proB (D1814_18180).
  UDP-alpha-D-galactose <=> UDP-glucose. UDP-glucose <=> UDP-alpha-D-galactose (R00291, EC 5.1.3.2). Catalysed by UDP-glucose 4-epimerase: galE (D1814_03320).
  sn-Glycerol 3-phosphate <=> 1-Acyl-sn-glycerol 3-phosphate. sn-Glycerol 3-phosphate + Acyl-CoA <=> 1-Acyl-sn-glycerol 3-phosphate + CoA (R00851, EC 2.3.1.15). Catalysed by glycerol-3-phosphate O-acyltransferase: plsB (D1814_07925).
  Guanine <=> Xanthine. Guanine + H2O <=> Xanthine + Ammonia (R01676, EC 3.5.4.3). Catalysed by guanine deaminase: guaD (D1814_00450).
  O-Phospho-L-serine <=> L-Serine. O-Phospho-L-serine + H2O <=> L-Serine + Orthophosphate (R00582, EC 3.1.3.3). Catalysed by phosphoserine phosphatase: serB (D1814_14325).
  Phosphatidylserine <=> Phosphatidylethanolamine. Phosphatidylserine <=> Phosphatidylethanolamine + CO2 (R02055, EC 4.1.1.65). Catalysed by phosphatidylserine decarboxylase: psd (D1814_05365).
  O-Acetyl-L-serine + Hydrogen sulfide <=> L-Cysteine. O-Acetyl-L-serine + Hydrogen sulfide <=> L-Cysteine + Acetate (R00897, EC 2.5.1.47). Catalysed by cysteine synthase: D1814_02265.
